Lactobacillus plantarum strain MHO2.9 (Tjmoutinho/Lactobacillus): Fructose and mannose metabolism
Organism: Lactiplantibacillus plantarum
9 reactions and 12 genes.
The model file names no subsystems; reactions are grouped by the subsystem or pathway that their identifiers have in BiGG, VMH, KEGG or MetaCyc, so a group may be only a fragment of its pathway.

- NAD + Sorbitol 6-phosphate <-> NADH + H+ + D-fructose-6-phosphate in the cytosol. D-sorbitol-6-phosphate:NAD 2-oxidoreductase (EC 1.1.1.140), encoded by 1590_._338_._peg_._156 or 1590_._338_._peg_._156.
- ATP + L-Fucose <-> ADP + H+ + L-Fucose 1-phosphate in the cytosol. ATP:6-deoxy-L-galactose 1-phosphotransferase (EC 2.7.1.52), encoded by 1590_._338_._peg_._2439.
- ATP + D-Fructose <-> ADP + H+ + D-fructose-1-phosphate in the cytosol. ATP:D-fructose 1-phosphotransferase (EC 2.7.1.3), encoded by 1590_._338_._peg_._1374.
- ATP + D-fructose-1-phosphate <-> ADP + H+ + D-fructose-1,6-bisphosphate in the cytosol. ATP:D-fructose-1-phosphate 6-phosphotransferase (EC 2.7.1.56), encoded by 1590_._338_._peg_._2439 or 1590_._338_._peg_._308.
- D-fructose-1-phosphate <-> Glycerone-phosphate + D-Glyceraldehyde in the cytosol. D-Fructose 1-phosphate D-glyceraldehyde-3-phosphate-lyase (EC 4.1.2.13), encoded by 1590_._338_._peg_._687.
- L-Rhamnulose 1-phosphate <-> Glycerone-phosphate + L-Lactaldehyde in the cytosol. L-Rhamnulose-1-phosphate lactaldehyde-lyase (EC 4.1.2.19), encoded by 1590_._338_._peg_._210 or (1590_._338_._peg_._1004 or 1590_._338_._peg_._246).
- ATP + D-Glyceraldehyde <-> ADP + H+ + Glyceraldehyde3-phosphate in the cytosol. ATP:D-glyceraldehyde 3-phosphotransferase (EC 2.7.1.28), encoded by 1590_._338_._peg_._1732 or 1590_._338_._peg_._276.
- L-Rhamnose <-> L-Rhamnulose in the cytosol. L-Rhamnose ketol-isomerase (EC 5.3.1.14), encoded by 1590_._338_._peg_._209 or 1590_._338_._peg_._209.
- ATP + L-Rhamnulose <-> ADP + H+ + L-Rhamnulose 1-phosphate in the cytosol. ATP:L-rhamnulose 1-phosphotransferase (EC 2.7.1.5), encoded by 1590_._338_._peg_._207.